Pathway: Metabolic pathways - Sphingomonas koreensis (part 8 of 8)
KEGG pathway skr01100
Organism: Sphingomonas koreensis (Prokaryotes > Bacteria > Alphaproteobacteria > Sphingomonas)
Genes are placed on KEGG's reference pathway by orthology. The organism may not use every step.

Further reactions
L-Asparagine <=> L-Aspartate. ATP + L-Aspartate + L-Glutamine + H2O <=> AMP + Diphosphate + L-Asparagine + L-Glutamate (R00578, EC 6.3.5.4). Catalysed by asparagine synthase (glutamine-hydrolysing): BRX40_12675, BRX40_15360, BRX40_21220.
ITP <=> IMP. ITP + H2O <=> IMP + Diphosphate (R00720, EC 3.6.1.66). Catalysed by XTP/dITP diphosphohydrolase: BRX40_01000; nucleoside triphosphate diphosphatase: BRX40_14040.
ITP <=> IDP. ATP + IDP <=> ADP + ITP (R00722, EC 2.7.4.6). Catalysed by nucleoside-diphosphate kinase: BRX40_10465.
Ethanol <=> Acetaldehyde. Ethanol + NADP+ <=> Acetaldehyde + NADPH + H+ (R00746, EC 1.1.1.2). Catalysed by alcohol dehydrogenase (NADP+): BRX40_03350.
Ethanol <=> Acetaldehyde. Ethanol + NAD+ <=> Acetaldehyde + NADH + H+ (R00754, EC 1.1.1.1). Catalysed by S-(hydroxymethyl)glutathione dehydrogenase / alcohol dehydrogenase: BRX40_05535, BRX40_10595; alcohol dehydrogenase, propanol-preferring: BRX40_22970.
Dolichyl phosphate D-mannose <=> GDP-mannose + Dolichyl phosphate. GDP-mannose + Dolichyl phosphate <=> GDP + Dolichyl phosphate D-mannose (R01009, EC 2.4.1.83). Catalysed by dolichol-phosphate mannosyltransferase: BRX40_20525.
D-Ribose <=> D-Ribose 5-phosphate. ATP + D-Ribose <=> ADP + D-Ribose 5-phosphate (R01051, EC 2.7.1.15). Catalysed by ribokinase: BRX40_11975.
ADP-ribose <=> D-Ribose 5-phosphate. ADP-ribose + H2O <=> AMP + D-Ribose 5-phosphate (R01054, EC 3.6.1.13, 3.6.1.-). Catalysed by ADP-ribose diphosphatase: BRX40_03310.
Acyl-[acyl-carrier protein] <=> trans-2,3-Dehydroacyl-[acyl-carrier protein]. Acyl-[acyl-carrier protein] + NADP+ <=> trans-2,3-Dehydroacyl-[acyl-carrier protein] + NADPH + H+ (R01404, EC 1.3.1.10). Catalysed by enoyl-[acyl-carrier protein] reductase I: BRX40_04780.
1,4-beta-D-Xylan <=> D-Xylose. D-Xylose + 1,4-beta-D-Xylan <=> 1,4-beta-D-Xylan + H2O (R01433, EC 3.2.1.37). Catalysed by xylan 1,4-beta-xylosidase: BRX40_04210, BRX40_21655.
D-Xylose <=> D-Xylonolactone. D-Xylose + NAD+ <=> D-Xylonolactone + NADH + H+ (R01429, EC 1.1.1.175). Catalysed by D-xylose 1-dehydrogenase: BRX40_02260.
D-Xylonolactone <=> D-Xylonate. D-Xylonolactone + H2O <=> D-Xylonate (R02427, EC 3.1.1.110). Catalysed by xylono-1,5-lactonase: BRX40_02255.
D-Xylonate <=> 2-Dehydro-3-deoxy-D-xylonate. D-Xylonate <=> 2-Dehydro-3-deoxy-D-xylonate + H2O (R02429, EC 4.2.1.82). Catalysed by xylonate dehydratase: BRX40_01445.
D-Xylose <=> D-Xylulose (R01432, EC 5.3.1.5). Catalysed by xylose isomerase: BRX40_01555.
Cob(I)alamin <=> Cobamide coenzyme. ATP + Cob(I)alamin <=> Triphosphate + Cobamide coenzyme (R01492, EC 2.5.1.17). Catalysed by cob(I)alamin adenosyltransferase: BRX40_05845; cob(I)alamin adenosyltransferase: BRX40_11710.
Deoxycytidine <=> dCMP. dCMP + H2O <=> Deoxycytidine + Orthophosphate (R01664, EC 3.1.3.5). Catalysed by 5'-nucleotidase: BRX40_08750; 5'/3'-nucleotidase: BRX40_14790.
Pyridoxal <=> Pyridoxamine. Pyridoxamine + H2O + Oxygen <=> Pyridoxal + Ammonia + Hydrogen peroxide (R01710, EC 1.4.3.5). Catalysed by pyridoxamine 5'-phosphate oxidase: BRX40_02230.
Pyridoxal <=> Pyridoxine. Pyridoxine + Oxygen <=> Pyridoxal + Hydrogen peroxide (R01711, EC 1.4.3.5). Catalysed by pyridoxamine 5'-phosphate oxidase: BRX40_02230.
(R)-S-Lactoylglutathione <=> (R)-Lactate. (R)-S-Lactoylglutathione + H2O <=> Glutathione + (R)-Lactate (R01736, EC 3.1.2.6). Catalysed by hydroxyacylglutathione hydrolase: BRX40_00920, BRX40_03820.
O-Acetyl-L-homoserine <=> L-Homoserine. Acetyl-CoA + L-Homoserine <=> CoA + O-Acetyl-L-homoserine (R01776, EC 2.3.1.31). Catalysed by homoserine O-acetyltransferase/O-succinyltransferase: BRX40_04180, BRX40_16650.
Imidazole-4-acetaldehyde <=> Imidazole-4-acetate. Imidazole-4-acetaldehyde + NAD+ + H2O <=> Imidazole-4-acetate + NADH + H+ (R04065, EC 1.2.1.3). Catalysed by aldehyde dehydrogenase (NAD+): BRX40_00095, BRX40_19620.
N-Methylhistamine <=> Methylimidazole acetaldehyde. N-Methylhistamine + H2O + Oxygen <=> Methylimidazole acetaldehyde + Ammonia + Hydrogen peroxide (R04674, EC 1.4.3.4). Catalysed by monoamine oxidase: BRX40_04175.
(S)-Lactaldehyde <=> Methylglyoxal. (S)-Lactaldehyde + NAD+ <=> Methylglyoxal + NADH + H+ (R10715, EC 1.1.1.6). Catalysed by glycerol dehydrogenase: BRX40_00200.
Arachidonate <=> Phosphatidylcholine. Phosphatidylcholine + H2O <=> 1-Acyl-sn-glycero-3-phosphocholine + Arachidonate (R01317, EC 3.1.1.4). Catalysed by phospholipase A1/A2: BRX40_02930.
Nicotinamide-beta-riboside <=> Nicotinamide D-ribonucleotide. Nicotinamide D-ribonucleotide + H2O <=> Nicotinamide-beta-riboside + Orthophosphate (R02323, EC 3.1.3.5). Catalysed by 5'-nucleotidase: BRX40_08750; 5'/3'-nucleotidase: BRX40_14790.
Nicotinamide D-ribonucleotide <=> NAD+. NAD+ + H2O <=> AMP + Nicotinamide D-ribonucleotide (R00103, EC 3.6.1.22, 3.6.1.9). Catalysed by NAD+ diphosphatase: BRX40_04270; nucleoside triphosphate diphosphatase: BRX40_14040.
Nicotinamide D-ribonucleotide <=> NAD+. ATP + Nicotinamide D-ribonucleotide <=> Diphosphate + NAD+ (R00137, EC 2.7.7.18). Catalysed by nicotinate-nucleotide adenylyltransferase: BRX40_04985.
Nicotinamide D-ribonucleotide <=> Nicotinate D-ribonucleotide. Nicotinamide D-ribonucleotide + H2O <=> Nicotinate D-ribonucleotide + Ammonia (R02322, EC 3.5.1.42). Catalysed by nicotinamide-nucleotide amidase: BRX40_02390, BRX40_14125.
L-Rhamnofuranose <=> L-Rhamnono-1,4-lactone. L-Rhamnofuranose + NAD+ <=> L-Rhamnono-1,4-lactone + NADH + H+ (R03942, EC 1.1.1.173). Catalysed by L-rhamnose 1-dehydrogenase: BRX40_01540.
L-Rhamnonate <=> 2-Dehydro-3-deoxy-L-rhamnonate. L-Rhamnonate <=> 2-Dehydro-3-deoxy-L-rhamnonate + H2O (R03774, EC 4.2.1.90). Catalysed by L-rhamnonate dehydratase: BRX40_01515.
2-Dehydro-3-deoxy-L-rhamnonate <=> 2,4-Diketo-3-deoxy-L-fuconate. 2-Dehydro-3-deoxy-L-rhamnonate + NAD+ <=> 2,4-Diketo-3-deoxy-L-fuconate + NADH + H+ (R11339, EC 1.1.1.401). Catalysed by 2-dehydro-3-deoxy-L-rhamnonate dehydrogenase (NAD+): BRX40_01505.
2,4-Diketo-3-deoxy-L-fuconate <=> (S)-Lactate. 2,4-Diketo-3-deoxy-L-fuconate + H2O <=> (S)-Lactate + Pyruvate (R10691, EC 3.7.1.26). Catalysed by 2,4-didehydro-3-deoxy-L-rhamnonate hydrolase: BRX40_01510.
Deoxycytidine <=> Deoxyuridine. Deoxycytidine + H2O <=> Deoxyuridine + Ammonia (R02485, EC 3.5.4.5). Catalysed by cytidine deaminase: BRX40_07580.
Deoxyuridine <=> dUMP. ATP + Deoxyuridine <=> ADP + dUMP (R02099, EC 2.7.1.21). Catalysed by thymidine kinase: BRX40_03415.
Deoxyuridine <=> dUMP. dUMP + H2O <=> Deoxyuridine + Orthophosphate (R02102, EC 3.1.3.5). Catalysed by 5'-nucleotidase: BRX40_08750; 5'/3'-nucleotidase: BRX40_14790.
Deoxyuridine <=> Uracil. Deoxyuridine + Orthophosphate <=> Uracil + 2-Deoxy-D-ribose 1-phosphate (R02484, EC 2.4.2.4). Catalysed by thymidine phosphorylase: BRX40_22805.
(R)-S-Lactoylglutathione <=> Methylglyoxal. (R)-S-Lactoylglutathione <=> Glutathione + Methylglyoxal (R02530, EC 4.4.1.5). Catalysed by lactoylglutathione lyase: BRX40_00910.
beta-D-Fructose 6-phosphate <=> alpha-D-Glucose 6-phosphate. alpha-D-Glucose 6-phosphate <=> beta-D-Fructose 6-phosphate (R02740, EC 5.3.1.9). Catalysed by glucose-6-phosphate isomerase: BRX40_02530; transaldolase / glucose-6-phosphate isomerase: BRX40_22210.
2-Deoxy-D-ribose 5-phosphate <=> Deoxyribose. 2-Deoxy-D-ribose 5-phosphate + ADP <=> Deoxyribose + ATP (R02750, EC 2.7.1.15). Catalysed by ribokinase: BRX40_11975.
3-Oxoacyl-[acyl-carrier protein] <=> (3R)-3-Hydroxyacyl-[acyl-carrier protein]. (3R)-3-Hydroxyacyl-[acyl-carrier protein] + NADP+ <=> 3-Oxoacyl-[acyl-carrier protein] + NADPH + H+ (R02767, EC 1.1.1.100). Catalysed by 3-oxoacyl-[acyl-carrier protein] reductase: BRX40_00065, BRX40_00235, BRX40_00590, BRX40_01355, BRX40_02290, BRX40_08540, BRX40_13075, BRX40_17005, BRX40_19580.
(3R)-3-Hydroxyacyl-[acyl-carrier protein] <=> trans-2,3-Dehydroacyl-[acyl-carrier protein]. (3R)-3-Hydroxyacyl-[acyl-carrier protein] <=> trans-2,3-Dehydroacyl-[acyl-carrier protein] + H2O (R10208, EC 4.2.1.59). Catalysed by 3-hydroxyacyl-[acyl-carrier-protein] dehydratase: BRX40_14280.
UDP-N-acetylmuramoyl-L-alanine <=> UDP-N-acetylmuramoyl-L-alanyl-D-glutamate. ATP + UDP-N-acetylmuramoyl-L-alanine + D-Glutamate <=> ADP + Orthophosphate + UDP-N-acetylmuramoyl-L-alanyl-D-glutamate (R02783, EC 6.3.2.9). Catalysed by UDP-N-acetylmuramoylalanine--D-glutamate ligase: BRX40_19185.
UDP-N-acetylmuramoyl-L-alanyl-gamma-D-glutamyl-L-lysine <=> UDPMurNAc(oyl-L-Ala-D-gamma-Glu-L-Lys-D-Ala-D-Ala). ATP + UDP-N-acetylmuramoyl-L-alanyl-gamma-D-glutamyl-L-lysine + D-Alanyl-D-alanine <=> ADP + Orthophosphate + UDPMurNAc(oyl-L-Ala-D-gamma-Glu-L-Lys-D-Ala-D-Ala) (R04573, EC 6.3.2.10). Catalysed by UDP-N-acetylmuramoyl-tripeptide--D-alanyl-D-alanine ligase: BRX40_19195.
UDPMurNAc(oyl-L-Ala-D-gamma-Glu-L-Lys-D-Ala-D-Ala) <=> MurAc(oyl-L-Ala-D-gamma-Glu-L-Lys-D-Ala-D-Ala)-diphospho-undecaprenol. UDPMurNAc(oyl-L-Ala-D-gamma-Glu-L-Lys-D-Ala-D-Ala) + di-trans,poly-cis-Undecaprenyl phosphate <=> UMP + MurAc(oyl-L-Ala-D-gamma-Glu-L-Lys-D-Ala-D-Ala)-diphospho-undecaprenol (R05629, EC 2.7.8.13). Catalysed by phospho-N-acetylmuramoyl-pentapeptide-transferase: BRX40_19190.
MurAc(oyl-L-Ala-D-gamma-Glu-L-Lys-D-Ala-D-Ala)-diphospho-undecaprenol <=> Undecaprenyl-diphospho-N-acetylmuramoyl-(N-acetylglucosamine)-L-alanyl-gamma-D-glutamyl-L-lysyl-D-alanyl-D-alanine. MurAc(oyl-L-Ala-D-gamma-Glu-L-Lys-D-Ala-D-Ala)-diphospho-undecaprenol + UDP-N-acetyl-alpha-D-glucosamine <=> Undecaprenyl-diphospho-N-acetylmuramoyl-(N-acetylglucosamine)-L-alanyl-gamma-D-glutamyl-L-lysyl-D-alanyl-D-alanine + UDP (R05662, EC 2.4.1.227). Catalysed by UDP-N-acetylglucosamine--N-acetylmuramyl-(pentapeptide) pyrophosphoryl-undecaprenol N-acetylglucosamine transferase: BRX40_19175.
XTP <=> Xanthosine 5'-phosphate. XTP + H2O <=> Xanthosine 5'-phosphate + Diphosphate (R02720, EC 3.6.1.66). Catalysed by XTP/dITP diphosphohydrolase: BRX40_01000.
5-Hydroxyindoleacetaldehyde <=> Serotonin. Serotonin + H2O + Oxygen <=> 5-Hydroxyindoleacetaldehyde + Ammonia + Hydrogen peroxide (R02908, EC 1.4.3.4). Catalysed by monoamine oxidase: BRX40_04175.
Pantetheine <=> Pantetheine 4'-phosphate. ATP + Pantetheine <=> ADP + Pantetheine 4'-phosphate (R02971, EC 2.7.1.33). Catalysed by type III pantothenate kinase: BRX40_11350.
Leukotriene B4 <=> Leukotriene A4. Leukotriene A4 + H2O <=> Leukotriene B4 (R03057, EC 3.3.2.6). Catalysed by leukotriene-A4 hydrolase: BRX40_11135.
UDP-N-acetylmuramoyl-L-alanine <=> UDP-N-acetylmuramate. ATP + UDP-N-acetylmuramate + L-Alanine <=> ADP + Orthophosphate + UDP-N-acetylmuramoyl-L-alanine (R03193, EC 6.3.2.8). Catalysed by UDP-N-acetylmuramate--alanine ligase: BRX40_08050, BRX40_19170.
4-Trimethylammoniobutanal <=> 4-Trimethylammoniobutanoate. 4-Trimethylammoniobutanal + NAD+ + H2O <=> 4-Trimethylammoniobutanoate + NADH + H+ (R03283, EC 1.2.1.3). Catalysed by aldehyde dehydrogenase (NAD+): BRX40_00095, BRX40_19620.
3-Carboxy-cis,cis-muconate <=> 3,4-Dihydroxybenzoate. 3,4-Dihydroxybenzoate + Oxygen <=> 3-Carboxy-cis,cis-muconate (R01631, EC 1.13.11.3). Catalysed by protocatechuate 3,4-dioxygenase, beta subunit: BRX40_15570.
3'-AMP <=> Adenosine. 3'-AMP + H2O <=> Adenosine + Orthophosphate (R01562, EC 3.1.3.6). Catalysed by 5'/3'-nucleotidase: BRX40_14790.
3'-UMP <=> Uridine. 3'-UMP + H2O <=> Uridine + Orthophosphate (R01877, EC 3.1.3.6). Catalysed by 5'/3'-nucleotidase: BRX40_14790.
Carbamate <=> Carbamoyl phosphate. ATP + Carbamate <=> ADP + Carbamoyl phosphate (R01395, EC 6.3.5.5). Catalysed by carbamoyl-phosphate synthase large subunit: BRX40_13150, BRX40_15970; carbamoyl-phosphate synthase small subunit: BRX40_13140.
D-Allose 6-phosphate <=> D-Allulose 6-phosphate (R09030, EC 5.3.1.6). Catalysed by ribose 5-phosphate isomerase B: BRX40_02720.
L-Selenocysteine <=> L-Alanine + Hydrogen selenide. L-Selenocysteine + Reduced acceptor <=> Hydrogen selenide + L-Alanine + Acceptor (R03599, EC 4.4.1.16). Catalysed by cysteine desulfurase / selenocysteine lyase: BRX40_07735.
Linoleate <=> Phosphatidylcholine. Phosphatidylcholine + H2O <=> 1-Acyl-sn-glycero-3-phosphocholine + Linoleate (R07064, EC 3.1.1.4). Catalysed by phospholipase A1/A2: BRX40_02930.
Aminoacetone <=> Methylglyoxal. Aminoacetone + H2O + Oxygen <=> Methylglyoxal + Ammonia + Hydrogen peroxide (R02529, EC 1.4.3.4). Catalysed by monoamine oxidase: BRX40_04175.
Phylloquinone <=> Phylloquinol. Phylloquinone + NADH + H+ <=> Phylloquinol + NAD+ (R03816, EC 1.6.5.2). Catalysed by NAD(P)H dehydrogenase (quinone): BRX40_07395, BRX40_17510; NAD(P)H dehydrogenase (quinone): BRX40_18125.
Glutaminyl-tRNA <=> L-Glutamyl-tRNA(Gln). Glutaminyl-tRNA + L-Glutamate + Orthophosphate + ADP <=> L-Glutamyl-tRNA(Gln) + L-Glutamine + ATP + H2O (R03905, EC 6.3.5.7). Catalysed by aspartyl-tRNA(Asn)/glutamyl-tRNA(Gln) amidotransferase subunit A: gatA (BRX40_13530); aspartyl-tRNA(Asn)/glutamyl-tRNA(Gln) amidotransferase subunit B: gatB (BRX40_13535); aspartyl-tRNA(Asn)/glutamyl-tRNA(Gln) amidotransferase subunit C: BRX40_13525.
3'-CMP <=> Cytidine. 3'-CMP + H2O <=> Cytidine + Orthophosphate (R02370, EC 3.1.3.6). Catalysed by 5'/3'-nucleotidase: BRX40_14790.
3-Hydroxyisovaleryl-CoA <=> 3-Methylcrotonyl-CoA. 3-Hydroxyisovaleryl-CoA <=> 3-Methylcrotonyl-CoA + H2O (R04137, EC 4.2.1.17). Catalysed by enoyl-CoA hydratase: BRX40_18210.
Globoside <=> alpha-D-Galactosyl-(1->4)-beta-D-galactosyl-(1->4)-beta-D-glucosyl-(1<->1)-ceramide. alpha-D-Galactosyl-(1->4)-beta-D-galactosyl-(1->4)-beta-D-glucosyl-(1<->1)-ceramide + N-Acetyl-D-galactosamine <=> Globoside + H2O (R04184, EC 3.2.1.52). Catalysed by hexosaminidase: BRX40_06780, BRX40_06940.
(2S,3S)-3-Hydroxy-2-methylbutanoyl-CoA <=> 2-Methylbut-2-enoyl-CoA. (2S,3S)-3-Hydroxy-2-methylbutanoyl-CoA <=> 2-Methylbut-2-enoyl-CoA + H2O (R04204, EC 4.2.1.17). Catalysed by enoyl-CoA hydratase: BRX40_18210.
2-Methylbut-2-enoyl-CoA <=> (S)-2-Methylbutanoyl-CoA. (S)-2-Methylbutanoyl-CoA + Acceptor <=> 2-Methylbut-2-enoyl-CoA + Reduced acceptor (R03172, EC 1.3.8.7). Catalysed by acyl-CoA dehydrogenase: BRX40_00370, BRX40_00600, BRX40_10590.
2-Hydroxy-2-hydropyrone-4,6-dicarboxylate <=> 2-Pyrone-4,6-dicarboxylate. 2-Hydroxy-2-hydropyrone-4,6-dicarboxylate + NAD+ <=> 2-Pyrone-4,6-dicarboxylate + NADH + H+ (R04278, EC 1.1.1.312). Catalysed by 2-hydroxy-4-carboxymuconate semialdehyde hemiacetal dehydrogenase: BRX40_12180.
2-Pyrone-4,6-dicarboxylate <=> (1E)-4-Oxobut-1-ene-1,2,4-tricarboxylate. 2-Pyrone-4,6-dicarboxylate + H2O <=> (1E)-4-Oxobut-1-ene-1,2,4-tricarboxylate (R04277, EC 3.1.1.57). Catalysed by 2-pyrone-4,6-dicarboxylate lactonase: BRX40_12220.
(1E)-4-Oxobut-1-ene-1,2,4-tricarboxylate <=> (1E,3E)-4-Hydroxybuta-1,3-diene-1,2,4-tricarboxylate (R07839, EC 5.3.2.8). Catalysed by 4-oxalomesaconate tautomerase: BRX40_12215.
2-Hydroxy-2-hydropyrone-4,6-dicarboxylate <=> 2-Pyrone-4,6-dicarboxylate. 2-Hydroxy-2-hydropyrone-4,6-dicarboxylate + NADP+ <=> 2-Pyrone-4,6-dicarboxylate + NADPH + H+ (R04279, EC 1.1.1.312). Catalysed by 2-hydroxy-4-carboxymuconate semialdehyde hemiacetal dehydrogenase: BRX40_12180.
4-Carboxy-4-hydroxy-2-oxoadipate <=> (1E)-4-Oxobut-1-ene-1,2,4-tricarboxylate. 4-Carboxy-4-hydroxy-2-oxoadipate <=> (1E)-4-Oxobut-1-ene-1,2,4-tricarboxylate + H2O (R04478, EC 4.2.1.83). Catalysed by 4-oxalmesaconate hydratase: BRX40_12195.
N-Acetyl-D-galactosaminyl-(N-acetylneuraminyl)-D-galactosyl-D-glucosylceramide <=> GM3. N-Acetyl-D-galactosaminyl-(N-acetylneuraminyl)-D-galactosyl-D-glucosylceramide + H2O <=> GM3 + N-Acetyl-D-galactosamine (R04586, EC 3.2.1.52). Catalysed by hexosaminidase: BRX40_06780, BRX40_06940.
3-(3-Hydroxyphenyl)propanoic acid <=> 3-(2,3-Dihydroxyphenyl)propanoate. 3-(3-Hydroxyphenyl)propanoic acid + Oxygen + NADH + H+ <=> 3-(2,3-Dihydroxyphenyl)propanoate + H2O + NAD+ (R06786, EC 1.14.13.127). Catalysed by 3-(3-hydroxy-phenyl)propionate hydroxylase: BRX40_00715, BRX40_06690.
Phenylpropanoate <=> cis-3-(Carboxy-ethyl)-3,5-cyclo-hexadiene-1,2-diol. Phenylpropanoate + Oxygen + NADH + H+ <=> cis-3-(Carboxy-ethyl)-3,5-cyclo-hexadiene-1,2-diol + NAD+ (R06782, EC 1.14.12.19). Catalysed by 3-phenylpropionate/trans-cinnamate dioxygenase ferredoxin reductase component: BRX40_00660, BRX40_06640.
5-Hydroxyindoleacetaldehyde <=> 5-Hydroxyindoleacetate. 5-Hydroxyindoleacetaldehyde + NAD+ + H2O <=> 5-Hydroxyindoleacetate + H+ + NADH (R04903, EC 1.2.1.3). Catalysed by aldehyde dehydrogenase (NAD+): BRX40_00095, BRX40_19620.
5-Hydroxykynurenamine <=> 4,6-Dihydroxyquinoline. 5-Hydroxykynurenamine + H2O + Oxygen <=> 4,6-Dihydroxyquinoline + Ammonia + Hydrogen peroxide + H2O (R04908, EC 1.4.3.4). Catalysed by monoamine oxidase: BRX40_04175.
L-Selenocystathionine <=> Selenohomocysteine. L-Selenocystathionine + H2O <=> Selenohomocysteine + Ammonia + Pyruvate (R04941, EC 4.4.1.13). Catalysed by cysteine-S-conjugate beta-lyase: BRX40_08185, BRX40_12930.
Selenohomocysteine <=> L-Selenomethionine. Selenohomocysteine + 5-Methyltetrahydropteroyltri-L-glutamate <=> L-Selenomethionine + Tetrahydropteroyltri-L-glutamate (R09365, EC 2.1.1.13, 2.1.1.14). Catalysed by 5-methyltetrahydrofolate--homocysteine methyltransferase: BRX40_09845, BRX40_09850; 5-methyltetrahydropteroyltriglutamate--homocysteine methyltransferase: BRX40_00020.
L-Selenomethionine <=> Methaneselenol. L-Selenomethionine + H2O <=> Methaneselenol + Ammonia + 2-Oxobutanoate (R04770, EC 4.4.1.11). Catalysed by methionine-gamma-lyase: BRX40_07825.
L-Selenomethionine <=> Selenomethionyl-tRNA(Met). ATP + L-Selenomethionine + tRNA(Met) <=> AMP + Diphosphate + Selenomethionyl-tRNA(Met) (R04773, EC 6.1.1.10). Catalysed by methionyl-tRNA synthetase: BRX40_14020.
GA2 <=> Lactosylceramide. GA2 + H2O <=> Lactosylceramide + N-Acetyl-D-galactosamine (R03492, EC 3.2.1.52). Catalysed by hexosaminidase: BRX40_06780, BRX40_06940.
Guanosine 3'-phosphate <=> Guanosine. Guanosine 3'-phosphate + H2O <=> Guanosine + Orthophosphate (R02148, EC 3.1.3.6). Catalysed by 5'/3'-nucleotidase: BRX40_14790.
trans-3-Chloroacrylic acid <=> trans-3-Chloroallyl aldehyde. trans-3-Chloroallyl aldehyde + H2O <=> trans-3-Chloroacrylic acid + 2 H+ (R05237, EC 1.2.1.3). Catalysed by aldehyde dehydrogenase (NAD+): BRX40_00095, BRX40_19620.
trans-3-Chloroallyl aldehyde <=> trans-3-Chloro-2-propene-1-ol. trans-3-Chloro-2-propene-1-ol + NAD+ <=> trans-3-Chloroallyl aldehyde + NADH + H+ (R05233, EC 1.1.1.1). Catalysed by S-(hydroxymethyl)glutathione dehydrogenase / alcohol dehydrogenase: BRX40_05535, BRX40_10595; alcohol dehydrogenase, propanol-preferring: BRX40_22970.
cis-3-Chloroacrylic acid <=> cis-3-Chloroallyl aldehyde. cis-3-Chloroallyl aldehyde + H2O <=> cis-3-Chloroacrylic acid + 2 H+ (R05238, EC 1.2.1.3). Catalysed by aldehyde dehydrogenase (NAD+): BRX40_00095, BRX40_19620.
cis-3-Chloroallyl aldehyde <=> cis-3-Chloro-2-propene-1-ol. cis-3-Chloro-2-propene-1-ol + NAD+ <=> cis-3-Chloroallyl aldehyde + NADH + H+ (R05234, EC 1.1.1.1). Catalysed by S-(hydroxymethyl)glutathione dehydrogenase / alcohol dehydrogenase: BRX40_05535, BRX40_10595; alcohol dehydrogenase, propanol-preferring: BRX40_22970.
Chloroacetic acid <=> Chloroacetaldehyde. Chloroacetaldehyde + NAD+ + H2O <=> Chloroacetic acid + NADH + H+ (R05286, EC 1.2.1.3). Catalysed by aldehyde dehydrogenase (NAD+): BRX40_00095, BRX40_19620.
Adipyl-CoA <=> 5-Carboxy-2-pentenoyl-CoA. Adipyl-CoA + FAD <=> 5-Carboxy-2-pentenoyl-CoA + FADH2 (R06943, EC 1.3.99.-). Catalysed by acyl-CoA dehydrogenase: BRX40_17670.
cis-2-Chloro-4-carboxymethylenebut-2-en-1,4-olide <=> 2-Chloromaleylacetate. cis-2-Chloro-4-carboxymethylenebut-2-en-1,4-olide + H2O <=> 2-Chloromaleylacetate (R05511, EC 3.1.1.45). Catalysed by carboxymethylenebutenolidase: BRX40_03690.
L-Allothreonine <=> Glycine. L-Allothreonine <=> Glycine + Acetaldehyde (R06171, EC 4.1.2.48). Catalysed by threonine aldolase: BRX40_02915.
1-(1-Alkenyl)-sn-glycero-3-phosphoethanolamine <=> O-1-Alk-1-enyl-2-acyl-sn-glycero-3-phosphoethanolamine. O-1-Alk-1-enyl-2-acyl-sn-glycero-3-phosphoethanolamine + H2O <=> 1-(1-Alkenyl)-sn-glycero-3-phosphoethanolamine + Carboxylate (R07379, EC 3.1.1.4). Catalysed by phospholipase A1/A2: BRX40_02930.
3-Fluoro-cis,cis-muconate <=> 4-Fluoromuconolactone (R08116, EC 5.5.1.1). Catalysed by muconate cycloisomerase: BRX40_06775.
4-Fluoromuconolactone <=> 2-Maleylacetate. 4-Fluoromuconolactone + H2O <=> 2-Maleylacetate + Hydrofluoric acid (R08121, EC 3.1.1.45). Catalysed by carboxymethylenebutenolidase: BRX40_03690.
Linamarin <=> Acetone cyanohydrin. Linamarin + H2O <=> Acetone cyanohydrin + beta-D-Glucose (R10040, EC 3.2.1.21). Catalysed by beta-glucosidase: BRX40_04225, BRX40_08980, BRX40_10985, BRX40_12335, BRX40_17125, BRX40_17330.
Furfural <=> 2-Furoate. Furfural + H2O + Oxygen <=> 2-Furoate + Hydrogen peroxide (R10212). Catalysed by 5-(hydroxymethyl)furfural/furfural oxidase: BRX40_00090.
2-Dehydro-3-deoxy-L-fuconate <=> 2,4-Diketo-3-deoxy-L-fuconate. 2-Dehydro-3-deoxy-L-fuconate + NAD+ <=> 2,4-Diketo-3-deoxy-L-fuconate + NADH + H+ (R10690, EC 1.1.1.434). Catalysed by 2-dehydro-3-deoxy-L-fuconate 4-dehydrogenase: BRX40_01305.
Propane-1,2-diol <=> Hydroxyacetone. Propane-1,2-diol + NAD+ <=> Hydroxyacetone + NADH + H+ (R10717, EC 1.1.1.6). Catalysed by glycerol dehydrogenase: BRX40_00200.
L-Rhamnose <=> L-Rhamnono-1,4-lactone. L-Rhamnose + NADP+ <=> L-Rhamnono-1,4-lactone + NADPH + H+ (R10788, EC 1.1.1.377, 1.1.1.378). Catalysed by L-rhamnose 1-dehydrogenase: BRX40_01540.
(S)-2-Aminobutanoate <=> 2-Oxobutanoate. (S)-2-Aminobutanoate + 2-Oxoglutarate <=> 2-Oxobutanoate + L-Glutamate (R10991, EC 2.6.1.42). Catalysed by branched-chain amino acid aminotransferase: BRX40_17580.
(S)-2-Aminobutanoate <=> gamma-L-Glutamyl-L-2-aminobutyrate. ATP + L-Glutamate + (S)-2-Aminobutanoate <=> ADP + Orthophosphate + gamma-L-Glutamyl-L-2-aminobutyrate (R10993, EC 6.3.2.2). Catalysed by glutamate---cysteine ligase: BRX40_10790.
gamma-L-Glutamyl-L-2-aminobutyrate <=> Ophthalmate. ATP + gamma-L-Glutamyl-L-2-aminobutyrate + Glycine <=> ADP + Orthophosphate + Ophthalmate (R10994, EC 6.3.2.3). Catalysed by glutathione synthase: BRX40_00930.
L-Rhamnose <=> L-Rhamnono-1,4-lactone. L-Rhamnose + NAD+ <=> L-Rhamnono-1,4-lactone + NADH + H+ (R10995, EC 1.1.1.378). Catalysed by L-rhamnose 1-dehydrogenase: BRX40_01540.
Acyl-[acyl-carrier protein] <=> Acyl phosphate. Acyl-[acyl-carrier protein] + Orthophosphate <=> Acyl phosphate + Acyl-carrier protein (R12240, EC 2.3.1.274). Catalysed by phosphate acyltransferase: BRX40_04285.
Daidzin <=> Daidzein. Daidzin + H2O <=> Daidzein + beta-D-Glucose (R13051, EC 3.2.1.21). Catalysed by beta-glucosidase: BRX40_04225, BRX40_08980, BRX40_10985, BRX40_12335, BRX40_17125, BRX40_17330.
Acyl-[acyl-carrier protein] + Malonyl-[acyl-carrier protein] <=> 3-Oxoacyl-[acyl-carrier protein] + CO2 + Acyl-carrier protein (R02768, EC 2.3.1.179). Catalysed by 3-oxoacyl-[acyl-carrier-protein] synthase II: BRX40_13085.

Other genes on the map
BRX40_20390: ubiquinol-cytochrome c reductase iron-sulfur subunit [K00411; EC 7.1.1.8]
BRX40_20385: cytochrome b [K00412]
BRX40_20380: cytochrome c1 [K00413]
BRX40_17500: cyd operon protein YbgT [K00424; EC 7.1.1.7]
BRX40_20595: F0F1 ATP synthase subunit A [K02108]
BRX40_20580: F0F1 ATP synthase subunit B [K02109]
BRX40_20585: ATPase [K02109]
BRX40_20590: F0F1 ATP synthase subunit C [K02110]
BRX40_09955: F0F1 ATP synthase subunit alpha [K02111; EC 7.1.2.2, 7.2.2.1]
BRX40_09940: F0F1 ATP synthase subunit beta [K02112; EC 7.1.2.2, 7.2.2.1]
BRX40_09960: ATP synthase F1 subunit delta [K02113]
BRX40_09935: ATP synthase F1 subunit epsilon [K02114]
BRX40_09950: F0F1 ATP synthase subunit gamma [K02115]
BRX40_02800: cytochrome c oxidase assembly protein [K02258]
BRX40_02815: cytochrome c oxidase subunit I [K02274; EC 7.1.1.9]
BRX40_02820: cytochrome c oxidase subunit II [K02275; EC 7.1.1.9]
BRX40_16965: cytochrome c oxidase subunit II [K02275; EC 7.1.1.9]
BRX40_02795: cytochrome c oxidase subunit 3 [K02276; EC 7.1.1.9]
BRX40_07295: cytochrome o ubiquinol oxidase subunit III [K02299]
BRX40_07300: cytochrome o ubiquinol oxidase subunit IV [K02300]
BRX40_19205: peptidoglycan glycosyltransferase [K03587; EC 3.4.16.4]
BRX40_11490: monofunctional biosynthetic peptidoglycan transglycosylase [K03814; EC 2.4.99.28]
BRX40_12235: Rieske (2Fe-2S) protein [K03862; EC 1.14.13.82]
BRX40_07780: FAD-dependent oxidoreductase [K03885; EC 1.6.5.9]
BRX40_01195: penicillin-binding protein [K05366; EC 2.4.99.28, 3.4.16.4]
BRX40_03590: penicillin-binding protein [K05366; EC 2.4.99.28, 3.4.16.4]
BRX40_05875: penicillin-binding protein [K05366; EC 2.4.99.28, 3.4.16.4]
BRX40_04900: penicillin-binding protein 1C [K05367; EC 2.4.99.28]
BRX40_13020: penicillin-binding protein 2 [K05515; EC 3.4.16.4]
BRX40_14005: D-alanyl-D-alanine carboxypeptidase [K07258; EC 3.4.16.4]
BRX40_08670: D-alanyl-D-alanine carboxypeptidase/D-alanyl-D-alanine-endopeptidase [K07259; EC 3.4.16.4, 3.4.21.-]
BRX40_04015: cytochrome c family protein [K08738]
BRX40_12070: cytochrome C [K08738]
BRX40_16960: cytochrome ubiquinol oxidase subunit I [K15408; EC 7.1.1.9]
BRX40_18960: epimerase [K28561; EC 1.-.-.-]
BRX40_01365: hypothetical protein [K29028; EC 5.1.3.29]

Modules complete in this genome
Valine/isoleucine biosynthesis, pyruvate => valine / 2-oxobutanoate => isoleucine (M00019)
Serine biosynthesis, glycerate-3P => serine (M00020)
Cysteine biosynthesis, serine => cysteine (M00021)
Shikimate pathway, phosphoenolpyruvate + erythrose-4P => chorismate (M00022)
Tryptophan biosynthesis, chorismate => tryptophan (M00023)
Tetrahydrofolate biosynthesis, GTP => THF (M00126)
Histidine biosynthesis, PRPP => histidine (M00026)
Ornithine biosynthesis, glutamate => ornithine (M00028)
De novo purine biosynthesis, PRPP + glutamine => IMP (M00048)
Adenine ribonucleotide biosynthesis, IMP => ADP,ATP (M00049)
Guanine ribonucleotide biosynthesis, IMP => GDP,GTP (M00050)
Pyrimidine ribonucleotide biosynthesis, UMP => UDP/UTP,CDP/CTP (M00052)
Deoxyribonucleotide biosynthesis, ADP/GDP/CDP/UDP => dATP/dGTP/dCTP/dUTP (M00053)
beta-Oxidation, acyl-CoA synthesis (M00086)
Glucuronate degradation, glucuronate => pyruvate + glyceraldehyde-3P (M00061)
Cytochrome bd ubiquinol oxidase (M00153)
Histidine degradation, histidine => N-formiminoglutamate => glutamate (M00045)
NADH:quinone oxidoreductase, prokaryotes (M00144)
Succinate dehydrogenase, prokaryotes (M00149)
Citrate cycle, first carbon oxidation, oxaloacetate => 2-oxoglutarate (M00010)
Citrate cycle, second carbon oxidation, 2-oxoglutarate => oxaloacetate (M00011)
Glyoxylate cycle (M00012)
Glycolysis, core module involving three-carbon compounds (M00002)
Gluconeogenesis, oxaloacetate => fructose-6P (M00003)
Pentose phosphate pathway (Pentose phosphate cycle) (M00004)
PRPP biosynthesis, ribose-5P => PRPP (M00005)
Pentose phosphate pathway, oxidative phase, glucose-6P => ribulose-5P (M00006)
NAD biosynthesis, aspartate => quinolinate => NAD (M00115)
Glutathione biosynthesis, glutamate => glutathione (M00118)
Pentose phosphate pathway, non-oxidative phase, fructose-6P => ribose-5P (M00007)
Entner-Doudoroff pathway, glucose-6P => glyceraldehyde-3P + pyruvate (M00008)
Citrate cycle (TCA cycle, Krebs cycle) (M00009)
Proline biosynthesis, glutamate => proline (M00015)
Lysine biosynthesis, succinyl-DAP pathway, aspartate => lysine (M00016)
Threonine biosynthesis, aspartate => homoserine => threonine (M00018)
Coenzyme A biosynthesis, pantothenate => CoA (M00120)
Cobalamin biosynthesis, cobyrinate a,c-diamide => cobalamin (M00122)
Biotin biosynthesis, pimeloyl-ACP/CoA => biotin (M00123)
Lycopene biosynthesis, geranylgeranyl-PP => lycopene (M00097)
Propanoyl-CoA metabolism, propanoyl-CoA => succinyl-CoA (M00741)
Cytochrome bc1 complex respiratory unit (M00151)
Cytochrome c oxidase, prokaryotes (M00155)
Glycine cleavage system (M00621)
Isoleucine biosynthesis, threonine => 2-oxobutanoate => isoleucine (M00570)
F-type ATPase, prokaryotes and chloroplasts (M00157)
Phosphate acetyltransferase-acetate kinase pathway, acetyl-CoA => acetate (M00579)
Leucine biosynthesis, 2-oxoisovalerate => 2-oxoisocaproate (M00432)
Fatty acid biosynthesis, initiation (M00082)
Fatty acid biosynthesis, elongation (M00083)
CAM (Crassulacean acid metabolism), dark (M00168)
Pyruvate oxidation, pyruvate => acetyl-CoA (M00307)
beta-Oxidation (M00087)
Phosphatidylcholine (PC) biosynthesis, PE => PC (M00091)
Phosphatidylethanolamine (PE) biosynthesis, PA => PS => PE (M00093)
CAM (Crassulacean acid metabolism), light (M00169)
Arginine biosynthesis, ornithine => arginine (M00844)
dTDP-L-Rha biosynthesis, Glc-1P => dTDP-L-Rha (M00793)
Lipoic acid biosynthesis, plants and bacteria, octanoyl-ACP => dihydrolipoyl-E2/H (M00881)
Molybdenum cofactor biosynthesis, GTP => molybdenum cofactor (M00880)
Pyrimidine deoxyribonucleotide biosynthesis, UDP => dTTP (M00938)
Proline degradation, proline => glutamate (M00970)
UDP-GlcNAc biosynthesis, prokaryotes, Fru-6P => UDP-GlcNAc (M00909)
UDP-MurNAc biosynthesis, Fru-6P => UDP-MurNAc (M00995)
PreQ1 biosynthesis, GTP => 7-Aminomethyl-7-deazaguanine (M00988)
UDP-GlcA/GalA biosynthesis, UDP-Glc => UDP-GlcA => UDP-GalA (M00999)
UDP-ManNAcA biosynthesis, UDP-GlcNAc => UDP-ManNAcA (M01014)
Zeaxanthin biosynthesis, lycopene => beta-carotene => zeaxanthin (M01045)
GDP-Man biosynthesis, Fru-6P => GDP-Man (M01000)

Related pathways
Glycolysis / Gluconeogenesis; Citrate cycle (TCA cycle); Pentose phosphate pathway; Pentose and glucuronate interconversions; Fructose and mannose metabolism; Galactose metabolism; Ascorbate and aldarate metabolism; Fatty acid biosynthesis; Fatty acid degradation; Steroid biosynthesis; Ubiquinone and other terpenoid-quinone biosynthesis; Oxidative phosphorylation; Arginine biosynthesis; Purine metabolism; Pyrimidine metabolism; Alanine, aspartate and glutamate metabolism; Glycine, serine and threonine metabolism; Monobactam biosynthesis; Cysteine and methionine metabolism; Valine, leucine and isoleucine degradation; Valine, leucine and isoleucine biosynthesis; Lysine biosynthesis; Lysine degradation; Penicillin and cephalosporin biosynthesis; Arginine and proline metabolism; Carbapenem biosynthesis; Histidine metabolism; Tyrosine metabolism; Phenylalanine metabolism; Chlorocyclohexane and chlorobenzene degradation; Benzoate degradation; Fluorobenzoate degradation; Furfural degradation; Tryptophan metabolism; Phenylalanine, tyrosine and tryptophan biosynthesis; Novobiocin biosynthesis; Phenazine biosynthesis; beta-Alanine metabolism; Taurine and hypotaurine metabolism; Selenocompound metabolism; Cyanoamino acid metabolism; D-Amino acid metabolism; Glutathione metabolism; Starch and sucrose metabolism; Other glycan degradation; Other types of O-glycan biosynthesis; Mannose type O-glycan biosynthesis; Amino sugar and nucleotide sugar metabolism; Streptomycin biosynthesis; Polyketide sugar unit biosynthesis; Acarbose and validamycin biosynthesis; O-Antigen nucleotide sugar biosynthesis; Exopolysaccharide biosynthesis; Peptidoglycan biosynthesis; Teichoic acid biosynthesis; Glycerolipid metabolism; Inositol phosphate metabolism; Glycerophospholipid metabolism; Ether lipid metabolism; Arachidonic acid metabolism; alpha-Linolenic acid metabolism; Sphingolipid metabolism; Pyruvate metabolism; Xylene degradation; Toluene degradation; Polycyclic aromatic hydrocarbon degradation; Chloroalkane and chloroalkene degradation; Naphthalene degradation; Aminobenzoate degradation; Glyoxylate and dicarboxylate metabolism; Nitrotoluene degradation; Propanoate metabolism; Styrene degradation; Butanoate metabolism; C5-Branched dibasic acid metabolism; One carbon pool by folate; Methane metabolism; Carbon fixation by Calvin cycle; Other carbon fixation pathways; Thiamine metabolism; Riboflavin metabolism; Vitamin B6 metabolism; Nicotinate and nicotinamide metabolism; Pantothenate and CoA biosynthesis; Biotin metabolism; Lipoic acid metabolism; Folate biosynthesis; Porphyrin metabolism; Terpenoid backbone biosynthesis; Limonene degradation; Carotenoid biosynthesis; Pinene, camphor and geraniol degradation; Nitrogen metabolism; Sulfur metabolism; Caprolactam degradation; Degradation of flavonoids; Steroid degradation; Biosynthesis of various alkaloids; Biosynthesis of various plant secondary metabolites; Biosynthesis of unsaturated fatty acids
